Pathway: Aminoacyl-tRNA biosynthesis - Aliivibrio fischeri ES114
KEGG pathway vfi00970
Organism: Aliivibrio fischeri ES114 (Prokaryotes > Bacteria > other Gammaproteobacteria > Aliivibrio)
Projected from a reference pathway through KEGG orthologs, so not all of it need apply to this organism.
Class: Genetic Information Processing > Translation

Reactions
  L-Tyrosine => L-Tyrosyl-tRNA(Tyr). ATP + L-Tyrosine + tRNA(Tyr) <=> AMP + Diphosphate + L-Tyrosyl-tRNA(Tyr) (R02918, EC 6.1.1.1). Catalysed by tyrosyl-tRNA synthetase: tyrS (VF_1727).
  L-Alanine => L-Alanyl-tRNA. ATP + L-Alanine + tRNA(Ala) <=> AMP + Diphosphate + L-Alanyl-tRNA (R03038, EC 6.1.1.7). Catalysed by alanyl-tRNA synthetase: alaS (VF_0536), VF_0634.
  L-Arginine => L-Arginyl-tRNA(Arg). ATP + L-Arginine + tRNA(Arg) <=> AMP + Diphosphate + L-Arginyl-tRNA(Arg) (R03646, EC 6.1.1.19). Catalysed by arginyl-tRNA synthetase: argS (VF_0839).
  L-Asparagine => L-Asparaginyl-tRNA(Asn). ATP + L-Asparagine + tRNA(Asn) <=> AMP + Diphosphate + L-Asparaginyl-tRNA(Asn) (R03648, EC 6.1.1.22). Catalysed by asparaginyl-tRNA synthetase: asnS (VF_1159).
  L-Cysteine => L-Cysteinyl-tRNA(Cys). ATP + L-Cysteine + tRNA(Cys) <=> AMP + Diphosphate + L-Cysteinyl-tRNA(Cys) (R03650, EC 6.1.1.16). Catalysed by cysteinyl-tRNA synthetase: cysS (VF_1600).
  L-Glutamine => Glutaminyl-tRNA. ATP + L-Glutamine + tRNA(Gln) <=> AMP + Diphosphate + Glutaminyl-tRNA (R03652, EC 6.1.1.18). Catalysed by glutaminyl-tRNA synthetase: glnS (VF_0809).
  Glycine => Glycyl-tRNA(Gly). ATP + Glycine + tRNA(Gly) <=> AMP + Diphosphate + Glycyl-tRNA(Gly) (R03654, EC 6.1.1.14). Catalysed by glycyl-tRNA synthetase alpha chain: glyQ (VF_0015); glycyl-tRNA synthetase beta chain: glyS (VF_0016).
  L-Histidine => L-Histidyl-tRNA(His). ATP + L-Histidine + tRNA(His) <=> AMP + Diphosphate + L-Histidyl-tRNA(His) (R03655, EC 6.1.1.21). Catalysed by histidyl-tRNA synthetase: hisS (VF_0630).
  L-Isoleucine => L-Isoleucyl-tRNA(Ile). ATP + L-Isoleucine + tRNA(Ile) <=> AMP + Diphosphate + L-Isoleucyl-tRNA(Ile) (R03656, EC 6.1.1.5). Catalysed by isoleucyl-tRNA synthetase: ileS (VF_0467).
  L-Leucine => L-Leucyl-tRNA. ATP + L-Leucine + tRNA(Leu) <=> AMP + Diphosphate + L-Leucyl-tRNA (R03657, EC 6.1.1.4). Catalysed by leucyl-tRNA synthetase: leuS (VF_0753).
  L-Lysine => L-Lysyl-tRNA. ATP + L-Lysine + tRNA(Lys) <=> AMP + Diphosphate + L-Lysyl-tRNA (R03658, EC 6.1.1.6). Catalysed by lysyl-tRNA synthetase, class II: lysU (VF_0453).
  L-Methionine => L-Methionyl-tRNA. ATP + L-Methionine + tRNA(Met) <=> AMP + Diphosphate + L-Methionyl-tRNA (R03659, EC 6.1.1.10). Catalysed by methionyl-tRNA synthetase: metG (VF_1754).
  L-Methionyl-tRNA + 10-Formyltetrahydrofolate <=> Tetrahydrofolate + N-Formylmethionyl-tRNA (R03940, EC 2.1.2.9). Catalysed by methionyl-tRNA formyltransferase: fmt (VF_2544).
  L-Phenylalanine => L-Phenylalanyl-tRNA(Phe). ATP + L-Phenylalanine + tRNA(Phe) <=> AMP + Diphosphate + L-Phenylalanyl-tRNA(Phe) (R03660, EC 6.1.1.20). Catalysed by phenylalanyl-tRNA synthetase alpha chain: pheS (VF_1235); phenylalanyl-tRNA synthetase beta chain: pheT (VF_1236).
  L-Proline => L-Prolyl-tRNA(Pro). ATP + L-Proline + tRNA(Pro) <=> AMP + Diphosphate + L-Prolyl-tRNA(Pro) (R03661, EC 6.1.1.15). Catalysed by prolyl-tRNA synthetase: proS (VF_0682).
  L-Serine => L-Seryl-tRNA(Ser). ATP + L-Serine + tRNA(Ser) <=> AMP + Diphosphate + L-Seryl-tRNA(Ser) (R03662, EC 6.1.1.11). Catalysed by seryl-tRNA synthetase: serS (VF_0908).
  L-Threonine => L-Threonyl-tRNA(Thr). ATP + L-Threonine + tRNA(Thr) <=> AMP + Diphosphate + L-Threonyl-tRNA(Thr) (R03663, EC 6.1.1.3). Catalysed by threonyl-tRNA synthetase: thrS (VF_1214).
  L-Tryptophan => L-Tryptophanyl-tRNA(Trp). ATP + L-Tryptophan + tRNA(Trp) <=> AMP + Diphosphate + L-Tryptophanyl-tRNA(Trp) (R03664, EC 6.1.1.2). Catalysed by tryptophanyl-tRNA synthetase: trpS (VF_2286).
  L-Valine => L-Valyl-tRNA(Val). ATP + L-Valine + tRNA(Val) <=> AMP + Diphosphate + L-Valyl-tRNA(Val) (R03665, EC 6.1.1.9). Catalysed by valyl-tRNA synthetase: valS (VF_0411).
  L-Aspartate => L-Aspartyl-tRNA(Asp). tRNA(Asp) + L-Aspartate + ATP <=> L-Aspartyl-tRNA(Asp) + Diphosphate + AMP (R05577, EC 6.1.1.12). Catalysed by aspartyl-tRNA synthetase: aspS (VF_0949).
  L-Glutamate => L-Glutamyl-tRNA(Glu). tRNA(Glu) + L-Glutamate + ATP <=> L-Glutamyl-tRNA(Glu) + Diphosphate + AMP (R05578, EC 6.1.1.17). Catalysed by glutamyl-tRNA synthetase: gltX (VF_1887).
  L-Serine => L-Seryl-tRNA(Sec). ATP + L-Serine + tRNA(Sec) <=> AMP + Diphosphate + L-Seryl-tRNA(Sec) (R08218, EC 6.1.1.11). Catalysed by seryl-tRNA synthetase: serS.
  L-Seryl-tRNA(Sec) => L-Selenocysteinyl-tRNA(Sec). L-Seryl-tRNA(Sec) + Selenophosphoric acid <=> L-Selenocysteinyl-tRNA(Sec) + Orthophosphate (R08219, EC 2.9.1.1). Catalysed by L-seryl-tRNA(Ser) seleniumtransferase: VF_2508.

Other genes on the map
  VF_T0004: tRNA-Ala [K14218]
  VF_T0071: tRNA-Ala [K14218]
  VF_T0090: tRNA-Ala [K14218]
  VF_T0093: tRNA-Ala [K14218]
  VF_T0095: tRNA-Ala [K14218]
  VF_T0018: tRNA-Arg [K14219]
  VF_T0020: tRNA-Arg [K14219]
  VF_T0021: tRNA-Arg [K14219]
  VF_T0022: tRNA-Arg [K14219]
  VF_T0023: tRNA-Arg [K14219]
  VF_T0024: tRNA-Arg [K14219]
  VF_T0025: tRNA-Arg [K14219]
  VF_T0067: tRNA-Arg [K14219]
  VF_T0100: tRNA-Arg [K14219]
  VF_AT0009: tRNA-Asn [K14220]
  VF_T0007: tRNA-Asn [K14220]
  VF_T0010: tRNA-Asn [K14220]
  VF_T0012: tRNA-Asn [K14220]
  VF_T0043: tRNA-Asn [K14220]
  VF_T0044: tRNA-Asn [K14220]
  VF_T0073: tRNA-Asn [K14220]
  VF_AT0001: tRNA-Asp [K14221]
  VF_T0005: tRNA-Asp [K14221]
  VF_T0026: tRNA-Asp [K14221]
  VF_T0064: tRNA-Asp [K14221]
  VF_T0068: tRNA-Asp [K14221]
  VF_T0070: tRNA-Asp [K14221]
  VF_T0088: tRNA-Asp [K14221]
  VF_T0050: tRNA-Cys [K14222]
  VF_T0053: tRNA-Cys [K14222]
  VF_T0062: tRNA-Cys [K14222]
  VF_T0028: tRNA-Gln [K14223]
  VF_T0032: tRNA-Gln [K14223]
  VF_T0035: tRNA-Gln [K14223]
  VF_T0037: tRNA-Gln [K14223]
  VF_T0039: tRNA-Gln [K14223]
  VF_AT0004: tRNA-Glu [K14224]
  VF_T0002: tRNA-Glu [K14224]
  VF_T0069: tRNA-Glu [K14224]
  VF_T0092: tRNA-Glu [K14224]
  VF_T0104: tRNA-Glu [K14224]
  VF_T0107: tRNA-Glu [K14224]
  VF_AT0003: tRNA-Gly [K14225]
  VF_AT0008: tRNA-Gly [K14225]
  VF_T0049: tRNA-Gly [K14225]
  VF_T0052: tRNA-Gly [K14225]
  VF_T0059: tRNA-Gly [K14225]
  VF_T0061: tRNA-Gly [K14225]
  VF_T0077: tRNA-Gly [K14225]
  VF_T0079: tRNA-Gly [K14225]
  VF_T0081: tRNA-Gly [K14225]
  VF_T0083: tRNA-Gly [K14225]
  VF_T0085: tRNA-Gly [K14225]
  VF_T0097: tRNA-His [K14226]
  VF_T0099: tRNA-His [K14226]
  VF_T0003: tRNA-Ile [K14227]
  VF_T0072: tRNA-Ile [K14227]
  VF_T0094: tRNA-Ile [K14227]
  VF_T0006: tRNA-Leu [K14228]
  VF_T0016: tRNA-Leu [K14228]
  VF_T0029: tRNA-Leu [K14228]
  VF_T0031: tRNA-Leu [K14228]
  VF_T0034: tRNA-Leu [K14228]
  VF_T0036: tRNA-Leu [K14228]
  VF_T0038: tRNA-Leu [K14228]
  VF_T0040: tRNA-Leu [K14228]
  VF_T0048: tRNA-Leu [K14228]
  VF_T0051: tRNA-Leu [K14228]
  VF_T0060: tRNA-Leu [K14228]
  VF_AT0005: tRNA-Lys [K14229]
  VF_T0091: tRNA-Lys [K14229]
  VF_T0103: tRNA-Lys [K14229]
  VF_T0106: tRNA-Lys [K14229]
  VF_T0030: tRNA-Met [K14230]
  VF_T0033: tRNA-Met [K14230]
  VF_T0041: tRNA-Met [K14230]
  VF_T0076: tRNA-Met [K14230]
  VF_T0078: tRNA-Met [K14230]
  VF_T0080: tRNA-Met [K14230]
  VF_T0082: tRNA-Met [K14230]
  VF_T0008: tRNA-Phe [K14231]
  VF_T0013: tRNA-Phe [K14231]
  VF_T0015: tRNA-Phe [K14231]
  VF_T0075: tRNA-Phe [K14231]
  VF_T0042: tRNA-Pro [K14232]
  VF_T0096: tRNA-Pro [K14232]
  VF_T0098: tRNA-Pro [K14232]
  VF_AT0002: tRNA-Ser [K14233]
  VF_AT0011: tRNA-Ser [K14233]
  VF_T0017: tRNA-Ser [K14233]
  VF_T0019: tRNA-Ser [K14233]
  VF_T0045: tRNA-Ser [K14233]
  VF_T0063: tRNA-Ser [K14233]
  VF_T0065: tRNA-Ser [K14233]
  VF_T0066: tRNA-Ser [K14233]
  VF_AT0010: tRNA-Thr [K14234]
  VF_T0009: tRNA-Thr [K14234]
  VF_T0011: tRNA-Thr [K14234]
  VF_T0014: tRNA-Thr [K14234]
  VF_T0074: tRNA-Thr [K14234]
  VF_T0084: tRNA-Thr [K14234]
  VF_T0087: tRNA-Thr [K14234]
  VF_T0101: tRNA-Thr [K14234]
  VF_AT0007: tRNA-Trp [K14235]
  VF_T0001: tRNA-Trp [K14235]
  VF_T0027: tRNA-Trp [K14235]
  VF_T0054: tRNA-Tyr [K14236]
  VF_T0055: tRNA-Tyr [K14236]
  VF_T0056: tRNA-Tyr [K14236]
  VF_T0057: tRNA-Tyr [K14236]
  VF_T0058: tRNA-Tyr [K14236]
  VF_T0086: tRNA-Tyr [K14236]
  VF_AT0006: tRNA-Val [K14237]
  VF_T0046: tRNA-Val [K14237]
  VF_T0047: tRNA-Val [K14237]
  VF_T0089: tRNA-Val [K14237]
  VF_T0102: tRNA-Val [K14237]
  VF_T0105: tRNA-Val [K14237]
